A KEGG organism pathway
Organism: Rhizorhabdus dicambivorans (Prokaryotes > Bacteria > Alphaproteobacteria > Rhizorhabdus) (part 5 of 9)
Derived from the reference map by orthology, which does not show that the pathway is active here.

Reaction sequence 70
(7) 2-Methoxy-6-all-trans-polyprenyl-1,4-benzoquinol <=> 5-Methoxy-2-methyl-3-(all-trans-polyprenyl)benzene-1,4-diol. S-Adenosyl-L-methionine + 2-Methoxy-6-all-trans-polyprenyl-1,4-benzoquinol <=> S-Adenosyl-L-homocysteine + 5-Methoxy-2-methyl-3-(all-trans-polyprenyl)benzene-1,4-diol (R09737, EC 2.1.1.201). Catalysed by demethylmenaquinone methyltransferase / 2-methoxy-6-polyprenyl-1,4-benzoquinol methylase: ubiE (CMV14_11010).
(8) 5-Methoxy-2-methyl-3-(all-trans-polyprenyl)benzene-1,4-diol <=> 3-Demethylubiquinol. 5-Methoxy-2-methyl-3-(all-trans-polyprenyl)benzene-1,4-diol + Reduced acceptor + Oxygen <=> 3-Demethylubiquinol + Acceptor + H2O (R12067, EC 1.14.99.60). Catalysed by 3-demethoxyubiquinol 3-hydroxylase: CMV14_03365.
(9) 3-Demethylubiquinol <=> Ubiquinol. S-Adenosyl-L-methionine + 3-Demethylubiquinol <=> S-Adenosyl-L-homocysteine + Ubiquinol (R12657, EC 2.1.1.64). Catalysed by 2-polyprenyl-6-hydroxyphenyl methylase / 3-demethylubiquinone-9 3-methyltransferase: CMV14_17700.

Reaction sequence 71
(1) 5-Amino-6-(1-D-ribitylamino)uracil <=> 5-Amino-5-(4-hydroxybenzyl)-6-(D-ribitylimino)-5,6-dihydrouracil. 5-Amino-6-(1-D-ribitylamino)uracil + L-Tyrosine + S-Adenosyl-L-methionine <=> 5-Amino-5-(4-hydroxybenzyl)-6-(D-ribitylimino)-5,6-dihydrouracil + Iminoglycine + L-Methionine + 5'-Deoxyadenosine (R12161, EC 2.5.1.147). Catalysed by FO synthase: fbiC (CMV14_13670).
(2) 5-Amino-5-(4-hydroxybenzyl)-6-(D-ribitylimino)-5,6-dihydrouracil <=> 7,8-Didemethyl-8-hydroxy-5-deazariboflavin. 5-Amino-5-(4-hydroxybenzyl)-6-(D-ribitylimino)-5,6-dihydrouracil + S-Adenosyl-L-methionine <=> 7,8-Didemethyl-8-hydroxy-5-deazariboflavin + Ammonia + L-Methionine + 5'-Deoxyadenosine (R12162, EC 4.3.1.32). Catalysed by FO synthase: fbiC.
(3) New starting compound: (2S)-2-Phospholactate <=> (2S)-Lactyl-2-diphospho-5'-guanosine. (2S)-2-Phospholactate + GTP <=> (2S)-Lactyl-2-diphospho-5'-guanosine + Diphosphate (R09397, EC 2.7.7.68). Catalysed by 2-phospho-L-lactate/phosphoenolpyruvate guanylyltransferase: cofC (CMV14_13685).
(4) (2S)-Lactyl-2-diphospho-5'-guanosine + 7,8-Didemethyl-8-hydroxy-5-deazariboflavin <=> Coenzyme F420-0. 7,8-Didemethyl-8-hydroxy-5-deazariboflavin + (2S)-Lactyl-2-diphospho-5'-guanosine <=> Coenzyme F420-0 + GMP (R09398, EC 2.7.8.28). Catalysed by LPPG:FO 2-phospho-L-lactate transferase: CMV14_13680.
(5) Coenzyme F420-0 <=> Coenzyme F420-1. Coenzyme F420-0 + GTP + L-Glutamate <=> Coenzyme F420-1 + GDP + Orthophosphate (R09399, EC 6.3.2.31). Catalysed by coenzyme F420-0:L-glutamate ligase / coenzyme F420-1:gamma-L-glutamate ligase: cofE (CMV14_13675).
(6) Coenzyme F420-1 <=> Coenzyme F420. Coenzyme F420-1 + GTP + L-Glutamate <=> Coenzyme F420 + GDP + Orthophosphate (R09400, EC 6.3.2.34). Catalysed by coenzyme F420-0:L-glutamate ligase / coenzyme F420-1:gamma-L-glutamate ligase: cofE.

Reaction sequence 72 (genes listed for only part of it)
(1) trans-Cinnamate <=> cis-3-(3-Carboxyethenyl)-3,5-cyclohexadiene-1,2-diol. trans-Cinnamate + Oxygen + NADH + H+ <=> cis-3-(3-Carboxyethenyl)-3,5-cyclohexadiene-1,2-diol + NAD+ (R06783, EC 1.14.12.19). Catalysed by 3-phenylpropionate/trans-cinnamate dioxygenase ferredoxin reductase component: CMV14_13115, CMV14_20885.
(2) cis-3-(3-Carboxyethenyl)-3,5-cyclohexadiene-1,2-diol <=> trans-2,3-Dihydroxycinnamate. Reaction R06785. No gene is listed for this step.
(3) From the substrate of step 1: trans-Cinnamate <=> trans-3-Hydroxycinnamate. Reaction R06781. No gene is listed for this step.
(4) trans-3-Hydroxycinnamate <=> trans-2,3-Dihydroxycinnamate. trans-3-Hydroxycinnamate + Oxygen + NADH + H+ <=> trans-2,3-Dihydroxycinnamate + H2O + NAD+ (R06787, EC 1.14.13.127). Catalysed by 3-(3-hydroxy-phenyl)propionate hydroxylase: CMV14_14675, CMV14_19760.
(5) trans-2,3-Dihydroxycinnamate <=> 2-Hydroxy-6-ketononatrienedioate. Reaction R06788. No gene is listed for this step.
(6) 2-Hydroxy-6-ketononatrienedioate <=> 2-Hydroxy-2,4-pentadienoate. 2-Hydroxy-6-ketononatrienedioate + H2O <=> 2-Hydroxy-2,4-pentadienoate + Fumarate (R06789, EC 3.7.1.14). Catalysed by 2-hydroxy-6-oxonona-2,4-dienedioate hydrolase: CMV14_09410.
(7) 2-Hydroxy-2,4-pentadienoate <=> 4-Hydroxy-2-oxopentanoate. 2-Hydroxy-2,4-pentadienoate + H2O <=> 4-Hydroxy-2-oxopentanoate (R02601, EC 4.2.1.80). Catalysed by 2-keto-4-pentenoate hydratase: CMV14_07055, CMV14_10290, CMV14_17560.
(8) 4-Hydroxy-2-oxopentanoate <=> Acetaldehyde. Acetaldehyde + Pyruvate <=> 4-Hydroxy-2-oxopentanoate (R00750, EC 4.1.3.39). Catalysed by 4-hydroxy 2-oxovalerate aldolase: dmpG (CMV14_04950).
(9) Acetaldehyde <=> Acetyl-CoA. Acetaldehyde + CoA + NAD+ <=> Acetyl-CoA + NADH + H+ (R00228, EC 1.2.1.10). Catalysed by acetaldehyde dehydrogenase: CMV14_04955.

Reaction sequence 73 (genes listed for only part of it)
(1) L-Glutamyl-tRNA(Glu) <=> (S)-4-Amino-5-oxopentanoate. Reaction R04109. No gene is listed for this step.
(2) (S)-4-Amino-5-oxopentanoate <=> 5-Aminolevulinate. Reaction R02272. No gene is listed for this step.
(3) 5-Aminolevulinate <=> Porphobilinogen. Reaction R00036 (CMV14_14850), as in step 4 of reaction sequence 60.
(4) Porphobilinogen <=> Hydroxymethylbilane. Reaction R00084 (CMV14_04795), as in step 5 of reaction sequence 60.
(5) Hydroxymethylbilane <=> Uroporphyrinogen III. Reaction R03165 (CMV14_04790), as in step 6 of reaction sequence 60.
(6) Uroporphyrinogen III <=> Precorrin 2. 2 S-Adenosyl-L-methionine + Uroporphyrinogen III <=> 2 S-Adenosyl-L-homocysteine + Precorrin 2 (R03194, EC 2.1.1.107). Catalysed by uroporphyrin-III C-methyltransferase / precorrin-2 dehydrogenase / sirohydrochlorin ferrochelatase: CMV14_01875; uroporphyrin-III C-methyltransferase: cobA (CMV14_06510), cobA (CMV14_09505).
(7) Precorrin 2 <=> Sirohydrochlorin. Precorrin 2 + NAD+ <=> Sirohydrochlorin + NADH + H+ (R03947, EC 1.3.1.76). Catalysed by uroporphyrin-III C-methyltransferase / precorrin-2 dehydrogenase / sirohydrochlorin ferrochelatase: CMV14_01875.
(8) Sirohydrochlorin <=> Siroheme. Siroheme + 2 H+ <=> Fe2+ + Sirohydrochlorin (R02864, EC 4.99.1.4). Catalysed by uroporphyrin-III C-methyltransferase / precorrin-2 dehydrogenase / sirohydrochlorin ferrochelatase: CMV14_01875.

Reaction sequence 74 (genes listed for only part of it)
(1) L-Tryptophan <=> L-Formylkynurenine. L-Tryptophan + Oxygen <=> L-Formylkynurenine (R00678, EC 1.13.11.11). Catalysed by tryptophan 2,3-dioxygenase: CMV14_09265.
(2) L-Formylkynurenine <=> L-Kynurenine. L-Formylkynurenine + H2O <=> Formate + L-Kynurenine (R01959, EC 3.5.1.9). Catalysed by arylformamidase: CMV14_09875.
(3) L-Kynurenine <=> 3-Hydroxy-L-kynurenine. Reaction R01960. No gene is listed for this step.
(4) 3-Hydroxy-L-kynurenine <=> 3-Hydroxyanthranilate. 3-Hydroxy-L-kynurenine + H2O <=> 3-Hydroxyanthranilate + L-Alanine (R02668, EC 3.7.1.3). Catalysed by kynureninase: CMV14_09260.
(5) 3-Hydroxyanthranilate <=> 2-Amino-3-carboxymuconate semialdehyde. Reaction R02665. No gene is listed for this step.
(6) 2-Amino-3-carboxymuconate semialdehyde <=> Quinolinate. Quinolinate + H2O <=> 2-Amino-3-carboxymuconate semialdehyde (R04293). Non-enzymatic.
(7) Quinolinate <=> Nicotinate D-ribonucleotide. Reaction R03348 (nadC), as in step 3 of reaction sequence 24.
(8) Nicotinate D-ribonucleotide <=> Deamino-NAD+. Reaction R03005 (CMV14_03395), as in step 4 of reaction sequence 24.
(9) Deamino-NAD+ <=> NAD+. Reaction R00257 (CMV14_03150), as in step 5 of reaction sequence 24.

Reaction sequence 75 (genes listed for only part of it)
(1) Sulfur-carrier protein <=> Adenylyl-[sulfur-carrier protein]. Reaction R07459. No gene is listed for this step.
(2) Adenylyl-[sulfur-carrier protein] <=> Thiocarboxy-[sulfur-carrier protein]. Reaction R07461. No gene is listed for this step.
(3) New starting compound: L-Tyrosine <=> Iminoglycine. Reaction R10246. No gene is listed for this step.
(4) 1-Deoxy-D-xylulose 5-phosphate + Iminoglycine + Thiocarboxy-[sulfur-carrier protein] <=> 2-[(2R,5Z)-2-Carboxy-4-methylthiazol-5(2H)-ylidene]ethyl phosphate. 1-Deoxy-D-xylulose 5-phosphate + Iminoglycine + Thiocarboxy-[sulfur-carrier protein] <=> 2-[(2R,5Z)-2-Carboxy-4-methylthiazol-5(2H)-ylidene]ethyl phosphate + Sulfur-carrier protein + 2 H2O (R10247, EC 2.8.1.10). Catalysed by thiazole synthase: thiS (CMV14_17025).
(5) 2-[(2R,5Z)-2-Carboxy-4-methylthiazol-5(2H)-ylidene]ethyl phosphate <=> 2-(2-Carboxy-4-methylthiazol-5-yl)ethyl phosphate. Reaction R09977. No gene is listed for this step.
(6) New starting compound: Aminoimidazole ribotide <=> 4-Amino-2-methyl-5-(phosphooxymethyl)pyrimidine. Aminoimidazole ribotide + S-Adenosyl-L-methionine <=> 4-Amino-2-methyl-5-(phosphooxymethyl)pyrimidine + 5'-Deoxyadenosine + L-Methionine + Formate + CO (R03472, EC 4.1.99.17). Catalysed by phosphomethylpyrimidine synthase: CMV14_00550.
(7) 4-Amino-2-methyl-5-(phosphooxymethyl)pyrimidine <=> 4-Amino-5-hydroxymethyl-2-methylpyrimidine diphosphate. ATP + 4-Amino-2-methyl-5-(phosphooxymethyl)pyrimidine <=> ADP + 4-Amino-5-hydroxymethyl-2-methylpyrimidine diphosphate (R04509, EC 2.7.4.7). Catalysed by hydroxymethylpyrimidine/phosphomethylpyrimidine kinase: thiD (CMV14_11395).
(8) 4-Amino-5-hydroxymethyl-2-methylpyrimidine diphosphate + 2-(2-Carboxy-4-methylthiazol-5-yl)ethyl phosphate <=> Thiamin monophosphate. 4-Amino-5-hydroxymethyl-2-methylpyrimidine diphosphate + 2-(2-Carboxy-4-methylthiazol-5-yl)ethyl phosphate <=> Thiamin monophosphate + Diphosphate + CO2 (R10712, EC 2.5.1.3). Catalysed by thiamine-phosphate pyrophosphorylase: CMV14_01860, thiE (CMV14_02710).
(9) Thiamin monophosphate <=> Thiamin diphosphate. ATP + Thiamin monophosphate <=> ADP + Thiamin diphosphate (R00617, EC 2.7.4.16). Catalysed by thiamine-monophosphate kinase: thiL (CMV14_01590).

Reaction sequence 76 (genes listed for only part of it)
(1) D-Erythrose 4-phosphate <=> 4-Phospho-D-erythronate. Reaction R01825. No gene is listed for this step.
(2) 4-Phospho-D-erythronate <=> 2-Oxo-3-hydroxy-4-phosphobutanoate. Reaction R04210. No gene is listed for this step.
(3) 2-Oxo-3-hydroxy-4-phosphobutanoate <=> O-Phospho-4-hydroxy-L-threonine. O-Phospho-4-hydroxy-L-threonine + 2-Oxoglutarate <=> 2-Oxo-3-hydroxy-4-phosphobutanoate + L-Glutamate (R05085, EC 2.6.1.52). Catalysed by phosphoserine aminotransferase: CMV14_17090.
(4) O-Phospho-4-hydroxy-L-threonine <=> 2-Amino-3-oxo-4-phosphonooxybutyrate. O-Phospho-4-hydroxy-L-threonine + NAD+ <=> 2-Amino-3-oxo-4-phosphonooxybutyrate + NADH + H+ (R05681, EC 1.1.1.262). Catalysed by 4-hydroxythreonine-4-phosphate dehydrogenase: CMV14_13705.
(5) 2-Amino-3-oxo-4-phosphonooxybutyrate <=> 3-Amino-2-oxopropyl phosphate. 2-Amino-3-oxo-4-phosphonooxybutyrate <=> 3-Amino-2-oxopropyl phosphate + CO2 (R07406, EC 1.1.1.262). Catalysed by 4-hydroxythreonine-4-phosphate dehydrogenase: CMV14_13705.
(6) 3-Amino-2-oxopropyl phosphate <=> Pyridoxine phosphate. 3-Amino-2-oxopropyl phosphate + 1-Deoxy-D-xylulose 5-phosphate <=> Pyridoxine phosphate + Orthophosphate + 2 H2O (R05838, EC 2.6.99.2). Catalysed by pyridoxine 5-phosphate synthase: CMV14_21545.
(7) Pyridoxine phosphate <=> Pyridoxal phosphate. Pyridoxine phosphate + Oxygen <=> Hydrogen peroxide + Pyridoxal phosphate (R00278, EC 1.4.3.5). Catalysed by pyridoxamine 5'-phosphate oxidase: pdxH (CMV14_17295).

Reaction sequence 77 (genes listed for only part of it)
(1) Oxaloacetate + Propanoyl-CoA <=> 2-Methylcitrate. Reaction R00931. No gene is listed for this step.
(2) 2-Methylcitrate <=> 2-Methyl-trans-aconitate. Reaction R11263. No gene is listed for this step.
(3) 2-Methyl-trans-aconitate <=> (Z)-But-2-ene-1,2,3-tricarboxylate. Reaction R11264. No gene is listed for this step.
(4) (Z)-But-2-ene-1,2,3-tricarboxylate <=> (2S,3R)-3-Hydroxybutane-1,2,3-tricarboxylate. (2S,3R)-3-Hydroxybutane-1,2,3-tricarboxylate <=> (Z)-But-2-ene-1,2,3-tricarboxylate + H2O (R04425, EC 4.2.1.99). Catalysed by aconitate hydratase 2 / 2-methylisocitrate dehydratase: CMV14_01300; aconitate hydratase A / 2-methylisocitrate dehydratase: acnA.
(5) (2S,3R)-3-Hydroxybutane-1,2,3-tricarboxylate <=> Succinate. (2S,3R)-3-Hydroxybutane-1,2,3-tricarboxylate <=> Pyruvate + Succinate (R00409, EC 4.1.3.30). Catalysed by isocitrate/methylisocitrate lyase: CMV14_02265.
(6) Succinate <=> Fumarate. Reaction R02164 (CMV14_08345, CMV14_08400, sdhC, sdhD), as in step 8 of reaction sequence 3.
(7) Fumarate <=> (S)-Malate. Reaction R01082 (CMV14_15205, fumC), as in step 9 of reaction sequence 3.
(8) (S)-Malate <=> Oxaloacetate. Reaction R00342 (mdh), as in step 10 of reaction sequence 3.

Reaction sequence 78 (genes listed for only part of it)
(1) L-Valine <=> 3-Methyl-2-oxobutanoic acid. Reaction R01214 (CMV14_06565), as in step 5 of reaction sequence 6.
(2) 3-Methyl-2-oxobutanoic acid <=> 2-Dehydropantoate. 5,10-Methylenetetrahydrofolate + 3-Methyl-2-oxobutanoic acid + H2O <=> Tetrahydrofolate + 2-Dehydropantoate (R01226, EC 2.1.2.11). Catalysed by 3-methyl-2-oxobutanoate hydroxymethyltransferase: panB (CMV14_03080).
(3) 2-Dehydropantoate <=> (R)-Pantoate. (R)-Pantoate + NADP+ <=> 2-Dehydropantoate + NADPH + H+ (R02472, EC 1.1.1.169). Catalysed by 2-dehydropantoate 2-reductase: CMV14_15885.
(4) New starting compound: L-Aspartate <=> beta-Alanine. Reaction R00489. No gene is listed for this step.
(5) (R)-Pantoate + beta-Alanine <=> Pantothenate. ATP + (R)-Pantoate + beta-Alanine <=> AMP + Diphosphate + Pantothenate (R02473, EC 6.3.2.1). Catalysed by pantoate--beta-alanine ligase: CMV14_02070.

Reaction sequence 79 (genes listed for only part of it)
(1) Betaine <=> N,N-Dimethylglycine. Reaction R13016. No gene is listed for this step.
(2) N,N-Dimethylglycine <=> Sarcosine. Reaction R01564 or R01565 or R13028. No gene is listed for this step.
(3) Sarcosine <=> Glycine. Sarcosine + H2O + Oxygen <=> Glycine + Formaldehyde + Hydrogen peroxide (R00610, EC 1.5.3.1). Catalysed by sarcosine oxidase, subunit alpha: CMV14_07285; sarcosine oxidase, subunit beta: CMV14_07295; sarcosine oxidase, subunit delta: CMV14_07290; sarcosine oxidase, subunit gamma: CMV14_07280. Alternatively: Sarcosine + Tetrahydrofolate + Oxygen <=> Glycine + 5,10-Methylenetetrahydrofolate + Hydrogen peroxide (R12967, EC 1.5.3.24). Catalysed by sarcosine oxidase, subunit alpha: CMV14_07285; sarcosine oxidase, subunit beta: CMV14_07295; sarcosine oxidase, subunit delta: CMV14_07290; sarcosine oxidase, subunit gamma: CMV14_07280.
(4) Glycine <=> L-Serine. Reaction R00945 (glyA), as in step 1 of reaction sequence 68.
(5) L-Serine <=> Pyruvate. L-Serine <=> Pyruvate + Ammonia (R00220, EC 4.3.1.17, 4.3.1.19). Catalysed by L-serine dehydratase: CMV14_00185, CMV14_07270; threonine dehydratase: CMV14_03715, CMV14_23535.

Reaction sequence 80 (genes listed for only part of it)
(1) L-Methionine <=> S-Adenosyl-L-methionine. Orthophosphate + Diphosphate + S-Adenosyl-L-methionine <=> ATP + L-Methionine + H2O (R00177, EC 2.5.1.6). Catalysed by S-adenosylmethionine synthetase: CMV14_03615.
(2) S-Adenosyl-L-methionine <=> S-Adenosyl-L-homocysteine. S-Adenosyl-L-methionine + DNA cytosine <=> S-Adenosyl-L-homocysteine + 5-Methylcytosine in DNA (R04858, EC 2.1.1.37). Catalysed by DNA (cytosine-5)-methyltransferase 1: CMV14_17980.
(3) S-Adenosyl-L-homocysteine <=> L-Homocysteine. S-Adenosyl-L-homocysteine + H2O <=> Adenosine + L-Homocysteine (R00192, EC 3.13.2.1). Catalysed by adenosylhomocysteinase: CMV14_02470.
(4) L-Serine + L-Homocysteine <=> L-Cystathionine. Reaction R01290. No gene is listed for this step.

Reaction sequence 81 (genes listed for only part of it)
(1) D-Ribulose 5-phosphate <=> D-Arabinose 5-phosphate. D-Arabinose 5-phosphate <=> D-Ribulose 5-phosphate (R01530, EC 5.3.1.13). Catalysed by arabinose-5-phosphate isomerase: CMV14_17825, CMV14_21100.
(2) D-Arabinose 5-phosphate <=> 3-Deoxy-D-manno-octulosonate 8-phosphate. 3-Deoxy-D-manno-octulosonate 8-phosphate + Orthophosphate <=> Phosphoenolpyruvate + D-Arabinose 5-phosphate + H2O (R03254, EC 2.5.1.55). Catalysed by 2-dehydro-3-deoxyphosphooctonate aldolase (KDO 8-P synthase): CMV14_04590.
(3) 3-Deoxy-D-manno-octulosonate 8-phosphate <=> 3-Deoxy-D-manno-octulosonate. Reaction R03350. No gene is listed for this step.
(4) 3-Deoxy-D-manno-octulosonate <=> CMP-3-deoxy-D-manno-octulosonate. CTP + 3-Deoxy-D-manno-octulosonate <=> Diphosphate + CMP-3-deoxy-D-manno-octulosonate (R03351, EC 2.7.7.38). Catalysed by 3-deoxy-manno-octulosonate cytidylyltransferase (CMP-KDO synthetase): CMV14_21105.

Reaction sequence 82 (genes listed for only part of it)
(1) Tetrahydrofolate <=> 5,10-Methylenetetrahydrofolate. Reaction R00945 (glyA), as in step 1 of reaction sequence 68.
(2) 5,10-Methylenetetrahydrofolate <=> 5,10-Methenyltetrahydrofolate. 5,10-Methylenetetrahydrofolate + NADP+ <=> 5,10-Methenyltetrahydrofolate + NADPH (R01220, EC 1.5.1.5). Catalysed by methylenetetrahydrofolate dehydrogenase (NADP+) / methenyltetrahydrofolate cyclohydrolase: CMV14_01940, CMV14_03805, CMV14_12655, CMV14_16135.
(3) 5,10-Methenyltetrahydrofolate <=> 10-Formyltetrahydrofolate. 5,10-Methenyltetrahydrofolate + H2O <=> 10-Formyltetrahydrofolate + H+ (R01655, EC 3.5.4.9). Catalysed by methylenetetrahydrofolate dehydrogenase (NADP+) / methenyltetrahydrofolate cyclohydrolase: CMV14_01940, CMV14_03805, CMV14_12655, CMV14_16135.
(4) 10-Formyltetrahydrofolate <=> Tetrahydrofolate. Reaction R00943. No gene is listed for this step.

Reaction sequence 83 (genes listed for only part of it)
(1) Pyruvate <=> (R)-2-Methylmalate. Reaction R07399. No gene is listed for this step.
(2) (R)-2-Methylmalate <=> 2-Methylmaleate. (R)-2-Methylmalate <=> 2-Methylmaleate + H2O (R03896, EC 4.2.1.35). Catalysed by 3-isopropylmalate/(R)-2-methylmalate dehydratase large subunit: CMV14_16700, leuC; 3-isopropylmalate/(R)-2-methylmalate dehydratase small subunit: CMV14_16695, leuD.
(3) 2-Methylmaleate <=> D-erythro-3-Methylmalate. 2-Methylmaleate + H2O <=> D-erythro-3-Methylmalate (R03898, EC 4.2.1.35). Catalysed by 3-isopropylmalate/(R)-2-methylmalate dehydratase large subunit: CMV14_16700, leuC; 3-isopropylmalate/(R)-2-methylmalate dehydratase small subunit: CMV14_16695, leuD.
(4) D-erythro-3-Methylmalate <=> 2-Oxobutanoate. 2-Oxobutanoate + CO2 + NADH + H+ <=> D-erythro-3-Methylmalate + NAD+ (R00994, EC 1.1.1.85). Catalysed by 3-isopropylmalate dehydrogenase: leuB.

Reaction sequence 84 (genes listed for only part of it)
(1) Cyclohexane-1-carboxylate <=> Cyclohexane-1-carbonyl-CoA. Cyclohexane-1-carboxylate + CoA + ATP <=> Cyclohexane-1-carbonyl-CoA + AMP + Diphosphate (R05620, EC 6.2.1.-). Catalysed by cyclohexanecarboxylate-CoA ligase: CMV14_19900.
(2) Cyclohexane-1-carbonyl-CoA <=> Cyclohex-1-ene-1-carbonyl-CoA. Reaction R05619. No gene is listed for this step.
(3) Cyclohex-1-ene-1-carbonyl-CoA <=> 2-Hydroxycyclohexane-1-carbonyl-CoA. Reaction R05600. No gene is listed for this step.
(4) 2-Hydroxycyclohexane-1-carbonyl-CoA <=> 2-Oxocyclohexane-1-carbonyl-CoA. 2-Hydroxycyclohexane-1-carbonyl-CoA + NAD+ <=> 2-Oxocyclohexane-1-carbonyl-CoA + NADH + H+ (R05582, EC 1.1.1.-). Catalysed by 2-hydroxycyclohexanecarboxyl-CoA dehydrogenase: CMV14_05665, CMV14_20030.
(5) 2-Oxocyclohexane-1-carbonyl-CoA <=> Pimeloyl-CoA. 2-Oxocyclohexane-1-carbonyl-CoA + H2O <=> Pimeloyl-CoA (R05592, EC 3.1.2.-). Catalysed by 2-ketocyclohexanecarboxyl-CoA hydrolase: CMV14_20630.

Reaction sequence 85 (genes listed for only part of it)
(1) L-Arginine <=> N2-Succinyl-L-arginine. Succinyl-CoA + L-Arginine <=> CoA + N2-Succinyl-L-arginine (R00832, EC 2.3.1.109). Catalysed by arginine N-succinyltransferase: CMV14_12375, CMV14_12385.
(2) N2-Succinyl-L-arginine <=> N2-Succinyl-L-ornithine. N2-Succinyl-L-arginine + 2 H2O <=> N2-Succinyl-L-ornithine + CO2 + 2 Ammonia (R04189, EC 3.5.3.23). Catalysed by succinylarginine dihydrolase: CMV14_12380.
(3) N2-Succinyl-L-ornithine <=> N-Succinyl-L-glutamate 5-semialdehyde. Reaction R04217. No gene is listed for this step.
(4) N-Succinyl-L-glutamate 5-semialdehyde <=> N-Succinyl-L-glutamate. N-Succinyl-L-glutamate 5-semialdehyde + NAD+ + H2O <=> N-Succinyl-L-glutamate + NADH + H+ (R05049, EC 1.2.1.71). Catalysed by succinylglutamic semialdehyde dehydrogenase: astD (CMV14_12370).
(5) N-Succinyl-L-glutamate <=> L-Glutamate. Reaction R00411. No gene is listed for this step.

Reaction sequence 86 (genes listed for only part of it)
(1) GMP <=> Guanosine. GMP + H2O <=> Guanosine + Orthophosphate (R01227, EC 3.1.3.5). Catalysed by 5'/3'-nucleotidase: CMV14_14205.
(2) Guanosine <=> Guanine. Guanosine + Orthophosphate <=> Guanine + alpha-D-Ribose 1-phosphate (R02147, EC 2.4.2.1). Catalysed by purine-nucleoside/S-methyl-5'-thioadenosine phosphorylase / adenosine deaminase: CMV14_17215.
(3) Guanine <=> Xanthine. Reaction R01676. No gene is listed for this step.
(4) Xanthine <=> Urate. Reaction R02103 (CMV14_14230, CMV14_14235, CMV14_14240), as in step 7 of reaction sequence 18.

Reaction sequence 87 (genes listed for only part of it)
(1) 5-(2-Hydroxyethyl)-4-methylthiazole <=> 4-Methyl-5-(2-phosphooxyethyl)thiazole. Reaction R04448. No gene is listed for this step.
(2) New starting compound: 4-Amino-5-hydroxymethyl-2-methylpyrimidine <=> 4-Amino-2-methyl-5-(phosphooxymethyl)pyrimidine. ATP + 4-Amino-5-hydroxymethyl-2-methylpyrimidine <=> ADP + 4-Amino-2-methyl-5-(phosphooxymethyl)pyrimidine (R03471, EC 2.7.1.49). Catalysed by hydroxymethylpyrimidine/phosphomethylpyrimidine kinase: thiD.
(3) 4-Amino-2-methyl-5-(phosphooxymethyl)pyrimidine <=> 4-Amino-5-hydroxymethyl-2-methylpyrimidine diphosphate. Reaction R04509 (thiD), as in step 7 of reaction sequence 75.
(4) 4-Amino-5-hydroxymethyl-2-methylpyrimidine diphosphate + 4-Methyl-5-(2-phosphooxyethyl)thiazole <=> Thiamin monophosphate. 4-Amino-5-hydroxymethyl-2-methylpyrimidine diphosphate + 4-Methyl-5-(2-phosphooxyethyl)thiazole <=> Diphosphate + Thiamin monophosphate (R03223, EC 2.5.1.3). Catalysed by thiamine-phosphate pyrophosphorylase: CMV14_01860, thiE.

Reaction sequence 88 (genes listed for only part of it)
(1) 1,6-Anhydro-N-acetyl-beta-muramate <=> N-Acetylmuramic acid 6-phosphate. ATP + 1,6-Anhydro-N-acetyl-beta-muramate + H2O <=> ADP + N-Acetylmuramic acid 6-phosphate (R12755, EC 2.7.1.170). Catalysed by anhydro-N-acetylmuramic acid kinase: CMV14_20490.
(2) N-Acetylmuramic acid 6-phosphate <=> N-Acetylmuramate. Reaction R11785. No gene is listed for this step.
(3) N-Acetylmuramate <=> N-Acetylmuramic acid alpha-1-phosphate. N-Acetylmuramate + ATP <=> N-Acetylmuramic acid alpha-1-phosphate + ADP (R11024, EC 2.7.1.221). Catalysed by N-acetylmuramate 1-kinase: CMV14_02505.
(4) N-Acetylmuramic acid alpha-1-phosphate <=> UDP-N-acetylmuramate. N-Acetylmuramic acid alpha-1-phosphate + UTP <=> UDP-N-acetylmuramate + Diphosphate (R11025, EC 2.7.7.99). Catalysed by N-acetyl-alpha-D-muramate 1-phosphate uridylyltransferase: CMV14_02510.

Reaction sequence 89 (genes listed for only part of it)
(1) Dimethylallyl diphosphate + Isopentenyl diphosphate <=> Geranyl diphosphate. Dimethylallyl diphosphate + Isopentenyl diphosphate <=> Diphosphate + Geranyl diphosphate (R01658, EC 2.5.1.1). Catalysed by farnesyl diphosphate synthase: CMV14_11125.
(2) Geranyl diphosphate + Isopentenyl diphosphate <=> trans,trans-Farnesyl diphosphate. Geranyl diphosphate + Isopentenyl diphosphate <=> Diphosphate + trans,trans-Farnesyl diphosphate (R02003, EC 2.5.1.10). Catalysed by farnesyl diphosphate synthase: CMV14_11125.
(3) trans,trans-Farnesyl diphosphate + Isopentenyl diphosphate <=> Geranylgeranyl diphosphate. Reaction R02061. No gene is listed for this step.

Reaction sequence 90 (genes listed for only part of it)
(1) Putrescine <=> N-Acetylputrescine. Reaction R01156. No gene is listed for this step.
(2) N-Acetylputrescine <=> N4-Acetylaminobutanal. N-Acetylputrescine + H2O + Oxygen <=> N4-Acetylaminobutanal + Ammonia + Hydrogen peroxide (R04025, EC 1.4.3.4). Catalysed by monoamine oxidase: CMV14_00385, CMV14_18555, CMV14_23080.
(3) N4-Acetylaminobutanal <=> 4-Acetamidobutanoate. N4-Acetylaminobutanal + NAD+ + H2O <=> 4-Acetamidobutanoate + NADH + H+ (R05050, EC 1.2.1.3). Catalysed by aldehyde dehydrogenase (NAD+): CMV14_05915, CMV14_08190, CMV14_09730, CMV14_09895, CMV14_09970, CMV14_16900, CMV14_20795.
(4) 4-Acetamidobutanoate <=> 4-Aminobutanoate. Reaction R01987. No gene is listed for this step.

Reaction sequence 91
(1) Starch <=> D-Glucose 1-phosphate. Starch + Orthophosphate <=> Amylose + D-Glucose 1-phosphate (R02111, EC 2.4.1.1). Catalysed by glycogen phosphorylase: CMV14_12335; glycogen debranching enzyme: glgX (CMV14_12310).
(2) D-Glucose 1-phosphate <=> D-Glucose 6-phosphate (R08639, EC 5.4.2.2). Catalysed by phosphoglucomutase: CMV14_12315.

Reaction sequence 92 (genes listed for only part of it)
(1) D-Glucose 1-phosphate <=> CDP-glucose. CTP + D-Glucose 1-phosphate <=> Diphosphate + CDP-glucose (R00956, EC 2.7.7.33). Catalysed by glucose-1-phosphate cytidylyltransferase: rfbF (CMV14_06210).
(2) CDP-glucose <=> CDP-4-dehydro-6-deoxy-D-glucose. CDP-glucose <=> CDP-4-dehydro-6-deoxy-D-glucose + H2O (R02426, EC 4.2.1.45). Catalysed by CDP-glucose 4,6-dehydratase: rfbG (CMV14_06215).
(3) CDP-4-dehydro-6-deoxy-D-glucose <=> CDP-4-dehydro-3,6-dideoxy-D-glucose. Reaction R03391 or R03392. No gene is listed for this step.
(4) CDP-4-dehydro-3,6-dideoxy-D-glucose <=> CDP-abequose. Reaction R08711. No gene is listed for this step.

Reaction sequence 93 (genes listed for only part of it)
(1) D-Glucose 1-phosphate <=> dTDP-glucose. dTTP + D-Glucose 1-phosphate <=> Diphosphate + dTDP-glucose (R02328, EC 2.7.7.24). Catalysed by glucose-1-phosphate thymidylyltransferase: rfbA (CMV14_06320).
(2) dTDP-glucose <=> dTDP-4-oxo-6-deoxy-D-glucose. Reaction R06513. No gene is listed for this step.
(3) dTDP-4-oxo-6-deoxy-D-glucose <=> dTDP-4-dehydro-beta-L-rhamnose (R06514, EC 5.1.3.13). Catalysed by dTDP-4-dehydrorhamnose 3,5-epimerase: rfbC (CMV14_06225).
(4) dTDP-4-dehydro-beta-L-rhamnose <=> dTDP-6-deoxy-beta-L-talose. Reaction R10190 or R02776. No gene is listed for this step.

Reaction sequence 94 (genes listed for only part of it)
(1) Lycopene <=> gamma-Carotene (R05341, EC 5.5.1.19). Catalysed by lycopene beta-cyclase: crtY (CMV14_00555).
(2) gamma-Carotene <=> beta-Carotene (R03824, EC 5.5.1.19). Catalysed by lycopene beta-cyclase: crtY.
(3) beta-Carotene => beta-Cryptoxanthin. Reaction R07558. No gene is listed for this step.
(4) beta-Cryptoxanthin => Zeaxanthin. Reaction R07559. No gene is listed for this step.

Further reactions
  (25R)-3alpha,7alpha,12alpha-Trihydroxy-5beta-cholestan-26-oyl-CoA <=> (25S)-3alpha,7alpha,12alpha-Trihydroxy-5beta-cholestan-26-oyl-CoA (R08734, EC 5.1.99.4). Catalysed by alpha-methylacyl-CoA racemase: CMV14_04030, CMV14_09330, CMV14_12245, CMV14_17525, CMV14_20675.
  (25R)-3alpha,7alpha-Dihydroxy-5beta-cholestanoyl-CoA <=> (25S)-3alpha,7alpha-Dihydroxy-5beta-cholestanoyl-CoA (R08739, EC 5.1.99.4). Catalysed by alpha-methylacyl-CoA racemase: CMV14_04030, CMV14_09330, CMV14_12245, CMV14_17525, CMV14_20675.
  4-Hydroxybutyryl-CoA <=> Crotonoyl-CoA. 4-Hydroxybutyryl-CoA <=> Crotonoyl-CoA + H2O (R10782, EC 4.2.1.120). Catalysed by 4-hydroxybutyryl-CoA dehydratase / vinylacetyl-CoA-Delta-isomerase: CMV14_07515.
  2-Hydroxymuconate <=> gamma-Oxalocrotonate (R03966, EC 5.3.2.6). Catalysed by 4-oxalocrotonate tautomerase: CMV14_22455.
  2-Hydroxy-5-methyl-cis,cis-muconate <=> 2-Oxo-5-methyl-cis-muconate (R05389, EC 5.3.2.6). Catalysed by 4-oxalocrotonate tautomerase: CMV14_22455.
  3-Oxo-OPC8-CoA <=> OPC6-CoA. OPC6-CoA + Acetyl-CoA <=> CoA + 3-Oxo-OPC8-CoA (R07891, EC 2.3.1.16). Catalysed by acetyl-CoA acyltransferase: CMV14_07550, CMV14_18865, CMV14_23050.
  3-Oxo-OPC6-CoA <=> OPC4-CoA. OPC4-CoA + Acetyl-CoA <=> CoA + 3-Oxo-OPC6-CoA (R07895, EC 2.3.1.16). Catalysed by acetyl-CoA acyltransferase: CMV14_07550, CMV14_18865, CMV14_23050.
  3-Oxo-OPC4-CoA <=> (+)-7-Isojasmonic acid CoA. (+)-7-Isojasmonic acid CoA + Acetyl-CoA <=> CoA + 3-Oxo-OPC4-CoA (R07899, EC 2.3.1.16). Catalysed by acetyl-CoA acyltransferase: CMV14_07550, CMV14_18865, CMV14_23050.
  2-Oxoglutarate <=> L-Glutamate. L-Glutamate + NADP+ + H2O <=> 2-Oxoglutarate + Ammonia + NADPH + H+ (R00248, EC 1.4.1.13, 1.4.1.4). Catalysed by glutamate dehydrogenase (NADP+): CMV14_08090; glutamate synthase (NADPH) large chain: CMV14_13850, CMV14_15625; glutamate synthase (NADPH) small chain: gltD (CMV14_13855), CMV14_15635.
  5'-Methylthioadenosine <=> S-Methyl-5-thio-D-ribose 1-phosphate. 5'-Methylthioadenosine + Orthophosphate <=> Adenine + S-Methyl-5-thio-D-ribose 1-phosphate (R01402, EC 2.4.2.28). Catalysed by 5'-methylthioadenosine phosphorylase: CMV14_07795; purine-nucleoside/S-methyl-5'-thioadenosine phosphorylase / adenosine deaminase: CMV14_17215.

Name of this pathway: Metabolic pathways - Rhizorhabdus dicambivorans
KEGG pathway rdi01100
